# Cardiolipin Biosynthesis CL(i-12:0/18:2(9Z,11Z)/a-13:0/a-17:0) (SMP0049144, PW050052)

Organism: Homo sapiens
Category: Disease

## Steps
1. NADH + Dihydroxyacetone phosphate + Hydrogen Ion => NAD + Glycerol 3-phosphate; catalysed by Glycerol-3-phosphate dehydrogenase [NAD(+)], cytoplasmic (GPD1)
2. Isododecanoyl-CoA + Glycerol 3-phosphate => Coenzyme A + LPA(i-12:0/0:0); catalysed by Glycerol-3-phosphate acyltransferase 1, mitochondrial (GPAM)
3. LPA(i-12:0/0:0) + (9Z,11Z)-Octadecadienoyl-CoA => Coenzyme A + PA(i-12:0/18:2(9Z,11Z)); catalysed by 1-acyl-sn-glycerol-3-phosphate acyltransferase epsilon (AGPAT5)
4. Cytidine triphosphate + PA(i-12:0/18:2(9Z,11Z)) => CDP-DG(i-12:0/18:2(9Z,11Z)) + Pyrophosphate; catalysed by Phosphatidate cytidylyltransferase 2 (CDS2); EC 2.7.7.41
5. CDP-DG(i-12:0/18:2(9Z,11Z)) + Glycerol 3-phosphate => Cytidine monophosphate + PGP(i-12:0/18:2(9Z,11Z)); catalysed by CDP-diacylglycerol--glycerol-3-phosphate 3-phosphatidyltransferase, mitochondrial (PGS1); EC 2.7.8.5
6. PGP(i-12:0/18:2(9Z,11Z)) + Water => PG(i-12:0/18:2(9Z,11Z)) + Phosphate; catalysed by Phosphatidylglycerophosphatase and protein-tyrosine phosphatase 1 (PTPMT1)
7. CDP-DG(a-13:0/a-17:0) + PG(i-12:0/18:2(9Z,11Z)) => Cytidine monophosphate + CL(i-12:0/18:2(9Z,11Z)/a-13:0/a-17:0); catalysed by Cardiolipin synthase (CRLS1)

## Linked pathways
Glycolysis via Dihydroxyacetone phosphate

## Proteins
Phosphatidate cytidylyltransferase 2 (CDS2, O95674); Cardiolipin synthase (CRLS1, Q9UJA2); CDP-diacylglycerol--glycerol-3-phosphate 3-phosphatidyltransferase, mitochondrial (PGS1, Q32NB8); Glycerol-3-phosphate acyltransferase 1, mitochondrial (GPAM, Q9HCL2); Glycerol-3-phosphate dehydrogenase [NAD(+)], cytoplasmic (GPD1, P21695); Phosphatidylglycerophosphatase and protein-tyrosine phosphatase 1 (PTPMT1, Q8WUK0); 1-acyl-sn-glycerol-3-phosphate acyltransferase epsilon (AGPAT5, Q9NUQ2)

## Metabolites
(9Z,11Z)-Octadecadienoyl-CoA; CDP-DG(a-13:0/a-17:0); CDP-DG(i-12:0/18:2(9Z,11Z)); CL(i-12:0/18:2(9Z,11Z)/a-13:0/a-17:0); Coenzyme A; Cytidine monophosphate; Cytidine triphosphate; Dihydroxyacetone phosphate; Glycerol 3-phosphate; Hydrogen Ion; Isododecanoyl-CoA; LPA(i-12:0/0:0); NAD; NADH; PA(i-12:0/18:2(9Z,11Z)); PG(i-12:0/18:2(9Z,11Z)); PGP(i-12:0/18:2(9Z,11Z)); Phosphate; Pyrophosphate; Water

## Summary
Cardiolipin (CL) is an important component of the inner mitochondrial membrane where it constitutes about 20% of the total lipid composition. It is essential for the optimal function of numerous enzymes that are involved in mitochondrial energy metabolism. (Wikipedia) Cardiolipin biosynthesis occurs mainly in the mitochondria, but there also exists an alternative synthesis route for CDP-diacylglycerol that takes place in the endoplasmic reticulum. This second route may supplement this pathway. All membrane-localized enzymes are coloured dark green in the image. First, dihydroxyacetone phosphate (or glycerone phosphate) from glycolysis is used by the cytosolic enzyme glycerol-3-phosphate dehydrogenase [NAD(+)] to synthesize sn-glycerol 3-phosphate. Second, the mitochondrial outer membrane enzyme glycerol-3-phosphate acyltransferase esterifies an acyl-group to the sn-1 position of sn-glycerol 3-phosphate to form 1-acyl-sn-glycerol 3-phosphate (lysophosphatidic acid or LPA). Third, the enzyme 1-acyl-sn-glycerol-3-phosphate acyltransferase converts LPA into phosphatidic acid (PA or 1,2-diacyl-sn-glycerol 3-phosphate) by esterifying an acyl-group to the sn-2 position of the glycerol backbone. PA is then transferred to the inner mitochondrial membrane to continue cardiolipin synthesis. Fourth, magnesium-dependent phosphatidate cytidylyltransferase catalyzes the conversion of PA into CDP-diacylglycerol. Fifth, CDP-diacylglycerol--glycerol-3-phosphate 3-phosphatidyltransferase synthesizes phosphatidylglycerophosphate (PGP). Sixth, phosphatidylglycerophosphatase and protein-tyrosine phosphatase dephosphorylates PGP to form phosphatidylglycerol (PG). Last, cardiolipin synthase catalyzes the synthesis of cardiolipin by transferring a phosphatidyl group from a second CDP-diacylglycerol to PG. It requires a divalent metal cation cofactor. Newly synthesized cardiolipins undergo remodeling, a process carried out by the enzyme tafazzin. A mutated tafazzin gene disrupts this post-synthetic remodeling and causes Barth syndrome (BTHS), an X-linked human disease (PMID: 16973164). BTHS patients seem to lack acyl specificity and consequently, many potential cardiolipin species can exist (PMID: 16226238).

## References
PMID 16678169, PMID 21173190, PMID 22409430, PMID 18238778, PMID 16460752, PMID 24549054, PMID 7772607, PMID 14702039, PMID 17974005